Cardiolipin Biosynthesis CL(i-16:0/a-17:0/i-18:0/21:0) (PW436271)

Organism: Mus musculus
Category: Metabolic
Propagated by homology from PW375100

Summary:
Cardiolipin (CL) is an important component of the inner mitochondrial membrane where it constitutes about 20% of the total lipid composition. It is essential for the optimal function of numerous enzymes that are involved in mitochondrial energy metabolism (Wikipedia). Cardiolipin biosynthesis occurs mainly in the mitochondria, but there also exists an alternative synthesis route for CDP-diacylglycerol that takes place in the endoplasmic reticulum. This second route may supplement this pathway. All membrane-localized enzymes are coloured dark green in the image. First, dihydroxyacetone phosphate (or glycerone phosphate) from glycolysis is used by the cytosolic enzyme glycerol-3-phosphate dehydrogenase [NAD(+)] to synthesize sn-glycerol 3-phosphate. Second, the mitochondrial outer membrane enzyme glycerol-3-phosphate acyltransferase esterifies an acyl-group to the sn-1 position of sn-glycerol 3-phosphate to form 1-acyl-sn-glycerol 3-phosphate (lysophosphatidic acid or LPA). Third, the enzyme 1-acyl-sn-glycerol-3-phosphate acyltransferase converts LPA into phosphatidic acid (PA or 1,2-diacyl-sn-glycerol 3-phosphate) by esterifying an acyl-group to the sn-2 position of the glycerol backbone. PA is then transferred to the inner mitochondrial membrane to continue cardiolipin synthesis. Fourth, magnesium-dependent phosphatidate cytidylyltransferase catalyzes the conversion of PA into CDP-diacylglycerol. Fifth, CDP-diacylglycerol--glycerol-3-phosphate 3-phosphatidyltransferase synthesizes phosphatidylglycerophosphate (PGP). Sixth, phosphatidylglycerophosphatase and protein-tyrosine phosphatase dephosphorylates PGP to form phosphatidylglycerol (PG). Last, cardiolipin synthase catalyzes the synthesis of cardiolipin by transferring a phosphatidyl group from a second CDP-diacylglycerol to PG. It requires a divalent metal cation cofactor.

Proteins:
Glycerol-3-phosphate dehydrogenase [NAD(+)], cytoplasmic (Gpd1, P13707); Glycerol-3-phosphate dehydrogenase [NAD(+)], cytoplasmic (Gpd1, Q5DTS5); 1-Acyl-sn-glycerol-3-phosphate acyltransferase epsilon (Agpat5, Q9D1E8); 1-acyl-sn-glycerol-3-phosphate acyltransferase epsilon (Agpat5, Q8CGN6); Phosphatidate cytidylyltransferase 2 (Cds2, Q99L43); Phosphatidate cytidylyltransferase 2 (Cds2, Q6NSU1); CDP-diacylglycerol--glycerol-3-phosphate 3-phosphatidyltransferase, mitochondrial (Pgs1, Q8BHF7); CDP-diacylglycerol--glycerol-3-phosphate 3-phosphatidyltransferase, mitochondrial (Pgs1, Q8R4R7); Phosphatidylglycerophosphatase and protein-tyrosine phosphatase 1 (Ptpmt1, Q66GT5); Phosphatidylglycerophosphatase and protein-tyrosine phosphatase 1 (Ptpmt1, Q9D622); Glycerol-3-phosphate acyltransferase; Cardiolipin synthase

Genes in the diagram:
Gpam, Crls1

Metabolites:
Anteisoheptadecanoyl-CoA; CDP-DG(i-16:0/a-17:0); Coenzyme A; Cytidine monophosphate; Cytidine triphosphate; Dihydroxyacetone phosphate; Glycerol 3-phosphate; Hydrogen Ion; Isohexadecanoyl-CoA; NAD; NADH; PG(16:0/16:0); Phosphate; Pyrophosphate; Water

Reactions among these elements:
1. Dihydroxyacetone phosphate + NADH => Glycerol 3-phosphate + NAD; enzyme: Glycerol-3-phosphate dehydrogenase [NAD(+)], cytoplasmic (Gpd1)